# Cardiolipin Biosynthesis CL(20:3(11Z,14Z,17Z)/20:4(5Z,8Z,11Z,14Z)/22:6(4Z,7Z,10Z,13Z,16Z,19Z)/20:2(11Z,14Z)) (SMP0336174)

Organism: Mus musculus
Category: Metabolite Pathway / Metabolic

## Description
Cardiolipin (CL) is an important component of the inner mitochondrial membrane where it constitutes about 20% of the total lipid composition. It is essential for the optimal function of numerous enzymes that are involved in mitochondrial energy metabolism (Wikipedia). Cardiolipin biosynthesis occurs mainly in the mitochondria, but there also exists an alternative synthesis route for CDP-diacylglycerol that takes place in the endoplasmic reticulum. This second route may supplement this pathway. All membrane-localized enzymes are coloured dark green in the image. First, dihydroxyacetone phosphate (or glycerone phosphate) from glycolysis is used by the cytosolic enzyme glycerol-3-phosphate dehydrogenase [NAD(+)] to synthesize sn-glycerol 3-phosphate. Second, the mitochondrial outer membrane enzyme glycerol-3-phosphate acyltransferase esterifies an acyl-group to the sn-1 position of sn-glycerol 3-phosphate to form 1-acyl-sn-glycerol 3-phosphate (lysophosphatidic acid or LPA). Third, the enzyme 1-acyl-sn-glycerol-3-phosphate acyltransferase converts LPA into phosphatidic acid (PA or 1,2-diacyl-sn-glycerol 3-phosphate) by esterifying an acyl-group to the sn-2 position of the glycerol backbone. PA is then transferred to the inner mitochondrial membrane to continue cardiolipin synthesis. Fourth, magnesium-dependent phosphatidate cytidylyltransferase catalyzes the conversion of PA into CDP-diacylglycerol. Fifth, CDP-diacylglycerol--glycerol-3-phosphate 3-phosphatidyltransferase synthesizes phosphatidylglycerophosphate (PGP). Sixth, phosphatidylglycerophosphatase and protein-tyrosine phosphatase dephosphorylates PGP to form phosphatidylglycerol (PG). Last, cardiolipin synthase catalyzes the synthesis of cardiolipin by transferring a phosphatidyl group from a second CDP-diacylglycerol to PG. It requires a divalent metal cation cofactor.

## References
PMID 3027100, PMID 3755721, PMID 3015943, PMID 1721057, PMID 16682971, PMID 16141072